One subsystem of AGORA2 Streptococcus pneumoniae GA44128, a genome-scale metabolic model of Streptococcus pneumoniae GA44128, version 2.01: 14 reactions and 17 genes.

1. acetaldehyde dehydrogenase (acetylating), EC 1.2.1.10
   Acetaldehyde + CoA + NAD+ <=> Acetyl-CoA + H+ + NADH  (cytosol)
   Genes: CN71_RS12940

2. Acetyl-CoA:carbon-dioxide ligase (ADP-forming), EC 6.4.1.2
   Acetyl-CoA + Carboxybiotin-carboxyl-carrier protein => Holocarboxylase (biotin covalent bound to Lys residue of apoC) + Malonyl-CoA  (cytosol)
   Genes: CN71_RS05355 and CN71_RS05360

3. phosphotransacetylase, EC 2.3.1.8
   Acetyl-CoA + phosphate <=> Acetyl phosphate + CoA  (cytosol)
   Genes: CN71_RS08750

4. acetate kinase, EC 2.7.2.1
   Acetate + ATP <=> Acetyl phosphate + ADP  (cytosol)
   Genes: CN71_RS13025

5. alcohol dehydrogenase (glycerol), EC 1.1.1.1
   D-Glyceraldehyde + H+ + NADH <=> Glycerol + NAD+  (cytosol)
   Genes: CN71_RS11975 or CN71_RS04695 or CN71_RS12940

6. Lactaldehyde Dehydrogenase, EC 1.2.1.22
   H2O + (S)-lactaldehyde + NAD+ => 2 H+ + L-lactate + NADH  (cytosol)
   Genes: CN71_RS14000

7. L-Lactate dehydrogenase, irreversible
   2 Ferricytochrome c + L-lactate => 2 Ferrocytochrome C + 2 H+ + Pyruvate  (cytosol)
   Genes: CN71_RS09230

8. pyruvate formate lyase, EC 2.3.1.54
   CoA + Pyruvate => Acetyl-CoA + Formate  (cytosol)
   Genes: (CN71_RS04535 or CN71_RS05505) or (CN71_RS12615 or CN71_RS04505)

9. pyruvate oxidase, EC 1.2.3.3
   H+ + O2 + phosphate + Pyruvate => Acetyl phosphate + CO2 + Hydrogen peroxide  (cytosol)
   Genes: CN71_RS06720

10. L-Lactate dehydrogenase (ubiquinone), EC 1.1.2.3
   L-lactate + Ubiquinone-8 => Pyruvate + Ubiquinol-8  (cytosol)
   Genes: CN71_RS09230

11. L-Lactate dehydrogenase (menaquinone), EC 1.1.2.3
   L-lactate + Menaquinone 8 => Menaquinol 8 + Pyruvate  (cytosol)
   Genes: CN71_RS09230

12. phosphoenolpyruvate carboxylase, reversible, EC 4.1.1.31
   H+ + Oxaloacetate + phosphate <=> CO2 + H2O + Phosphoenolpyruvate  (cytosol)
   Genes: CN71_RS08585

13. Hydroxyacylglutathione Hydrolase, EC 3.1.2.6
   H2O + (R)-S-lactoylglutathionate(1-) => Reduced glutathione + H+ + D-lactate  (cytosol)
   Genes: CN71_RS10985

14. Lactoylglutathione Lyase, EC 4.4.1.5
   Reduced glutathione + methylglyoxal => (R)-S-lactoylglutathionate(1-)  (cytosol)
   Genes: CN71_RS08080

Subsystem: Pyruvate metabolism